Terpenoid backbone biosynthesis in Agathobacter rectalis DSM 17629
Subsystem of 657318.4 (emmamglass/Bacterial_Pathogens_GENRE_Database), a genome-scale metabolic model of Agathobacter rectalis DSM 17629. It holds 12 reactions and 13 genes.
The model file names no subsystems; reactions are grouped by the subsystem or pathway that their identifiers have in BiGG, VMH, KEGG or MetaCyc, so a group may be only a fragment of its pathway.
The model names genes by KEGG entries, such as ert:EUR_13510. These are probably homologs, not this organism's own genes.

1. 1-Deoxy-D-xylulose-5-phosphate isomeroreductase, EC 1.1.1.267
   2-C-methyl-D-erythritol4-phosphate + NADP <-> 1-deoxy-D-xylulose5-phosphate + NADPH + H+  (cytosol)
   Genes: ert:EUR_13510

2. Cdp-Me Kinase, EC 2.7.1.148
   4--cytidine5-diphospho-2-C-methyl-D-erythritol + ATP <-> 2-phospho-4--cytidine5-diphospho-2-C-methyl-D-erythritol + ADP + H+  (cytosol)
   Genes: ert:EUR_20280

3. (E)-4-hydroxy-3-methylbut-2-en-1-yl-diphosphate:oxidized ferredoxin, EC 1.17.7.1
   2-C-methyl-D-erythritol2-4-cyclodiphosphate + 2 H+ + 2 Reducedferredoxin <-> 1-Hydroxy-2-methyl-2-butenyl 4-diphosphate + H2O + 2 Oxidizedferredoxin  (cytosol)
   Genes: ert:EUR_13490

4. (E)-4-hydroxy-3-methylbut-2-en-1-yl diphosphate reductase, EC 1.17.1.2
   NADH + H+ + 1-Hydroxy-2-methyl-2-butenyl 4-diphosphate -> H2O + NAD + DMAPP  (cytosol)
   Genes: piv:NCTC13079_00754 or ert:EUR_12130

5. (2E,6E)-farnesyl diphosphate synthetase, EC 2.5.1.1
   DMAPP + Isopentenyldiphosphate -> PPi + H+ + Geranyldiphosphate  (cytosol)
   Genes: ert:EUR_17810

6. (2E,6E)-farnesyl diphosphate synthase, EC 2.5.1.10
   Geranyldiphosphate + Isopentenyldiphosphate -> PPi + H+ + Farnesyldiphosphate  (cytosol)
   Genes: ert:EUR_17810

7. Heppp Synthase, EC 2.5.1.30
   4 Isopentenyldiphosphate + Farnesyldiphosphate -> all-trans-Heptaprenyl diphosphate + 4 PPi + 4 H+  (cytosol)
   Genes: ert:EUR_12300 or sth:STH903

8. Trans,Trans-Farnesyl-Diphosphate:Isopentenyl-Diphosphate Farnesyltranstransferase, EC 2.5.1.29
   Isopentenyldiphosphate + Farnesyldiphosphate -> Geranylgeranyl diphosphate + PPi + H+  (cytosol)
   Genes: ert:EUR_17810

9. Isopentenylpyrophosphate Isomerase, EC 5.3.3.2
   Isopentenyldiphosphate <-> DMAPP  (cytosol)
   Genes: piv:NCTC13079_01562 or lgc:A9176_01770 or ten:LPB136_04475

10. (E)-4-hydroxy-3-methylbut-2-en-1-yl diphosphate reductase, EC 1.17.1.2
   NADPH + H+ + 1-Hydroxy-2-methyl-2-butenyl 4-diphosphate -> H2O + NADP + Isopentenyldiphosphate  (cytosol)
   Genes: piv:NCTC13079_00754 or ert:EUR_12130

11. Di-Trans,Poly-Cis-Decaprenyl-Diphosphate:Isopentenyl-Diphosphate, EC 2.5.1.31
   trans,trans,cis-Geranylgeranyl diphosphate + 7 Isopentenyldiphosphate -> 7 PPi + 7 H+ + Bactoprenyl diphosphate  (cytosol)
   Genes: ert:EUR_13530

12. 2-C-methyl-D-erythritol 2,4-cyclodiphosphate synthase, EC 4.6.1.12
   CMP + 2-C-methyl-D-erythritol2-4-cyclodiphosphate -> 2-phospho-4--cytidine5-diphospho-2-C-methyl-D-erythritol  (cytosol)
   Genes: ert:EUR_10140

Genes: ert:EUR_13510, ert:EUR_12300, sth:STH903, ert:EUR_20280, ert:EUR_13530, ert:EUR_17810, piv:NCTC13079_01562, lgc:A9176_01770, ten:LPB136_04475, ert:EUR_13490, piv:NCTC13079_00754, ert:EUR_12130, ert:EUR_10140